EKVX_Zielinski_2017_core (PhysiCelldFBA/dfba_sbml_models): Transport
Organism: Homo sapiens
7 reactions and 16 genes.
The model file names no subsystems; reactions are grouped by the subsystem or pathway that their identifiers have in BiGG, VMH, KEGG or MetaCyc, so a group may be only a fragment of its pathway.

1. glucose transport (uniport)
   D-Glucose [extracellular space] <-> D-Glucose [cytosol]
   Genes: SLC2A7 or SLC2A8 or SLC2A9 or SLC2A9 or SLC2A10 or SLC2A11 or SLC2A12 or SLC2A2 or SLC2A1 or SLC2A3 or SLC2A4 or SLC2A6 or SLC2A14

2. ornithine transport via diffusion (extracellular to cytosol)
   Ornithine [extracellular space] <-> Ornithine [cytosol]
   Genes: SLC7A1 or SLC7A2 or SLC7A3

3. r0838
   Ammonium [cytosol] <-> Ammonium [mitochondrion]
   Genes: HIBCH

4. MAL Lte
   L-Malate [extracellular space] <-> L-Malate [cytosol]

5. 2AOBUTtm
   L-2-Amino-3-oxobutanoate [cytosol] <-> L-2-Amino-3-oxobutanoate [mitochondrion]

6. Kt
   potassium [cytosol] -> potassium [extracellular space]

7. R1coa_hs_ter
   R group 1 Coenzyme A homo sapiens [cytosol] <-> R group 1 Coenzyme A homo sapiens [endoplasmic reticulum]

Genes: SLC2A7, SLC2A8, SLC2A9, SLC2A10, SLC2A11, SLC2A12, SLC2A2, SLC2A1, SLC2A3, SLC2A4, SLC2A6, SLC2A14, SLC7A1, SLC7A2, SLC7A3, HIBCH